Pathway: Microbial metabolism in diverse environments - Enterococcus sp. SB12
KEGG pathway enq01120
Organism: Enterococcus sp. SB12 (Prokaryotes > Bacteria > Bacilli > Enterococcus)
Genes are placed on KEGG's reference pathway by orthology. The organism may not use every step.
Only part of this genome's gene assignments is listed here.
Class: Pathway map

[Pentose phosphate pathway, oxidative phase, glucose-6P => ribulose-5P (module M00006, complete in this genome)]
Step 1: beta-D-Glucose 6-phosphate <=> D-Glucono-1,5-lactone 6-phosphate. beta-D-Glucose 6-phosphate + NADP+ <=> D-Glucono-1,5-lactone 6-phosphate + NADPH + H+ (R02736, EC 1.1.1.363, 1.1.1.49). Catalysed by glucose-6-phosphate 1-dehydrogenase: zwf (RBL01_008955). Alternatively: beta-D-Glucose 6-phosphate + NAD+ <=> D-Glucono-1,5-lactone 6-phosphate + NADH + H+ (R10907, EC 1.1.1.363). Catalysed by glucose-6-phosphate 1-dehydrogenase: zwf.
Step 2: D-Glucono-1,5-lactone 6-phosphate <=> 6-Phospho-D-gluconate. D-Glucono-1,5-lactone 6-phosphate + H2O <=> 6-Phospho-D-gluconate (R02035, EC 3.1.1.31). Catalysed by 6-phosphogluconolactonase: RBL01_010255.
Step 3: 6-Phospho-D-gluconate <=> D-Ribulose 5-phosphate. 6-Phospho-D-gluconate + NADP+ <=> D-Ribulose 5-phosphate + CO2 + NADPH + H+ (R01528, EC 1.1.1.44). Catalysed by 6-phosphogluconate dehydrogenase: gnd (RBL01_006060), gndA (RBL01_008345). Alternatively: 6-Phospho-D-gluconate + NAD+ <=> D-Ribulose 5-phosphate + CO2 + NADH + H+ (R10221, EC 1.1.1.343). Catalysed by 6-phosphogluconate dehydrogenase: gnd, gndA.

[Pentose phosphate pathway (Pentose phosphate cycle) (module M00004, partly present)]
Step 1: beta-D-Glucose 6-phosphate <=> D-Glucono-1,5-lactone 6-phosphate. Reaction R02736 (zwf), as in step 1 of module M00006. Alternatively: Reaction R10907 (zwf), as in step 1 of module M00006.
Step 2: D-Glucono-1,5-lactone 6-phosphate <=> 6-Phospho-D-gluconate. Reaction R02035 (RBL01_010255), as in step 2 of module M00006.
Step 3: 6-Phospho-D-gluconate <=> D-Ribulose 5-phosphate. Reaction R01528 (gnd, gndA), as in step 3 of module M00006. Alternatively: Reaction R10221 (gnd, gndA), as in step 3 of module M00006.
Step 4: D-Ribulose 5-phosphate <=> D-Xylulose 5-phosphate (R01529, EC 5.1.3.1). Catalysed by ribulose-phosphate 3-epimerase: rpe (RBL01_011870).
Step 5: From the product of step 3: D-Ribulose 5-phosphate <=> D-Ribose 5-phosphate. D-Ribose 5-phosphate <=> D-Ribulose 5-phosphate (R01056, EC 5.3.1.6). Catalysed by ribose 5-phosphate isomerase A: rpiA (RBL01_000230).
Step 6: D-Ribose 5-phosphate + D-Xylulose 5-phosphate <=> Sedoheptulose 7-phosphate + D-Glyceraldehyde 3-phosphate. Sedoheptulose 7-phosphate + D-Glyceraldehyde 3-phosphate <=> D-Ribose 5-phosphate + D-Xylulose 5-phosphate (R01641, EC 2.2.1.1). Catalysed by transketolase: tkt (RBL01_006955).
Step 7: Sedoheptulose 7-phosphate + D-Glyceraldehyde 3-phosphate <=> D-Erythrose 4-phosphate + D-Fructose 6-phosphate. Reaction R08575.
Step 8: D-Erythrose 4-phosphate + D-Xylulose 5-phosphate <=> D-Fructose 6-phosphate + D-Glyceraldehyde 3-phosphate. D-Fructose 6-phosphate + D-Glyceraldehyde 3-phosphate <=> D-Erythrose 4-phosphate + D-Xylulose 5-phosphate (R01067, EC 2.2.1.1). Catalysed by transketolase: tkt.
Step 9: D-Fructose 6-phosphate <=> alpha-D-Glucose 6-phosphate. Reaction R13199.
Step 10: alpha-D-Glucose 6-phosphate <=> beta-D-Glucose 6-phosphate. Reaction R02739.

[Further reactions]
Acetyl-CoA <=> Malonyl-CoA. ATP + Acetyl-CoA + HCO3- <=> ADP + Orthophosphate + Malonyl-CoA (R00742, EC 6.4.1.2). Catalysed by acetyl-CoA carboxylase carboxyl transferase subunit beta: accD (RBL01_008485); acetyl-CoA carboxylase biotin carboxyl carrier protein: accB (RBL01_008500).
Acetaldehyde <=> Acetyl-CoA. Acetaldehyde + CoA + NAD+ <=> Acetyl-CoA + NADH + H+ (R00228, EC 1.2.1.10). Catalysed by acetaldehyde dehydrogenase / alcohol dehydrogenase: adhE (RBL01_000990).
Acetyl-CoA <=> Pyruvate. 2 Reduced ferredoxin + Acetyl-CoA + CO2 + 2 H+ <=> 2 Oxidized ferredoxin + Pyruvate + CoA (R01196, EC 1.2.7.1). Catalysed by pyruvate-ferredoxin/flavodoxin oxidoreductase: nifJ (RBL01_005145).
Acetyl-CoA <=> Pyruvate. Pyruvate + CoA + Oxidized flavodoxin <=> Acetyl-CoA + CO2 + Reduced flavodoxin (R10866, EC 1.2.8.1). Catalysed by pyruvate-ferredoxin/flavodoxin oxidoreductase: nifJ.
2-Oxoglutarate <=> L-Glutamate. L-Glutamate + NADP+ + H2O <=> 2-Oxoglutarate + Ammonia + NADPH + H+ (R00248, EC 1.4.1.4). Catalysed by glutamate dehydrogenase (NADP+): gdhA (RBL01_004540).
3-Phospho-D-glyceroyl phosphate <=> D-Glyceraldehyde 3-phosphate. D-Glyceraldehyde 3-phosphate + Orthophosphate + NAD+ <=> 3-Phospho-D-glyceroyl phosphate + NADH + H+ (R01061, EC 1.2.1.12). Catalysed by glyceraldehyde 3-phosphate dehydrogenase (phosphorylating): gap (RBL01_003570), gap (RBL01_007010).
D-Glyceraldehyde 3-phosphate <=> Glycerone phosphate (R01015, EC 5.3.1.1). Catalysed by triosephosphate isomerase (TIM): tpiA (RBL01_003580).
D-Fructose 1,6-bisphosphate <=> D-Fructose 6-phosphate. D-Fructose 1,6-bisphosphate + H2O <=> D-Fructose 6-phosphate + Orthophosphate (R00762, EC 3.1.3.11). Catalysed by fructose-1,6-bisphosphatase III: RBL01_003430.
Glycine <=> L-Serine. 5,10-Methylenetetrahydrofolate + Glycine + H2O <=> Tetrahydrofolate + L-Serine (R00945, EC 2.1.2.1). Catalysed by glycine hydroxymethyltransferase: glyA (RBL01_010085).
2-Phospho-D-glycerate <=> Phosphoenolpyruvate. 2-Phospho-D-glycerate <=> Phosphoenolpyruvate + H2O (R00658, EC 4.2.1.11). Catalysed by enolase 1/2/3: eno (RBL01_003585).
Acetyl phosphate <=> Acetyl-CoA. Acetyl-CoA + Orthophosphate <=> CoA + Acetyl phosphate (R00230, EC 2.3.1.8). Catalysed by phosphate acetyltransferase: pta (RBL01_003100).
D-Galactonate <=> 2-Dehydro-3-deoxy-D-galactonate. D-Galactonate <=> 2-Dehydro-3-deoxy-D-galactonate + H2O (R03033, EC 4.2.1.6). Catalysed by galactonate dehydratase: dgoD (RBL01_001230).
4-Phospho-L-aspartate <=> L-Aspartate 4-semialdehyde. L-Aspartate 4-semialdehyde + Orthophosphate + NADP+ <=> 4-Phospho-L-aspartate + NADPH + H+ (R02291, EC 1.2.1.11). Catalysed by aspartate-semialdehyde dehydrogenase: RBL01_002120.
2-Dehydro-3-deoxy-6-phospho-D-gluconate <=> Pyruvate + D-Glyceraldehyde 3-phosphate. 2-Dehydro-3-deoxy-6-phospho-D-gluconate <=> D-Glyceraldehyde 3-phosphate + Pyruvate (R05605, EC 4.1.2.14). Catalysed by 2-dehydro-3-deoxyphosphogluconate aldolase / (4S)-4-hydroxy-2-oxoglutarate aldolase: RBL01_001210.
D-Fructose 6-phosphate <=> D-Fructose 1,6-bisphosphate. ATP + D-Fructose 6-phosphate <=> ADP + D-Fructose 1,6-bisphosphate (R00756, EC 2.7.1.11). Catalysed by 6-phosphofructokinase 1: pfkA (RBL01_008370).
Oxaloacetate <=> Phosphoenolpyruvate. ATP + Oxaloacetate <=> ADP + Phosphoenolpyruvate + CO2 (R00341, EC 4.1.1.49). Catalysed by phosphoenolpyruvate carboxykinase (ATP): RBL01_002235.
Pyruvate <=> Phosphoenolpyruvate. ATP + Pyruvate <=> ADP + Phosphoenolpyruvate (R00200, EC 2.7.1.40). Catalysed by pyruvate kinase: pyk (RBL01_008365).
Pyruvate <=> Acetyl-CoA. Pyruvate + CoA + NAD+ <=> Acetyl-CoA + CO2 + NADH + H+ (R00209, EC 1.2.1.104). Catalysed by pyruvate dehydrogenase E1 component subunit alpha: pdhA (RBL01_007380); dihydrolipoyl dehydrogenase: lpdA (RBL01_007365).
Pyruvate <=> Acetyl-CoA. Acetyl-CoA + Formate <=> CoA + Pyruvate (R00212, EC 2.3.1.54). Catalysed by formate C-acetyltransferase: pflB (RBL01_007735).
2-Oxoglutarate <=> Succinyl-CoA. 2-Oxoglutarate + CoA + NAD+ <=> Succinyl-CoA + CO2 + NADH + H+ (R08549, EC 1.2.1.105). Catalysed by dihydrolipoyl dehydrogenase: lpdA.
Glycerone phosphate <=> Methylglyoxal. Glycerone phosphate <=> Methylglyoxal + Orthophosphate (R01016, EC 4.2.3.3). Catalysed by methylglyoxal synthase: mgsA (RBL01_009890).
L-Serine <=> O-Acetyl-L-serine. L-Serine + Acetyl-CoA <=> O-Acetyl-L-serine + CoA (R00586, EC 2.3.1.30). Catalysed by serine O-acetyltransferase: epsC (RBL01_012080).
L-Serine <=> 5,10-Methylenetetrahydromethanopterin. L-Serine + 5,6,7,8-Tetrahydromethanopterin <=> 5,10-Methylenetetrahydromethanopterin + Glycine + H2O (R09099, EC 2.1.2.1). Catalysed by glycine hydroxymethyltransferase: glyA.
2-Phospho-D-glycerate <=> 3-Phospho-D-glycerate (R01518, EC 5.4.2.11). Catalysed by 2,3-bisphosphoglycerate-dependent phosphoglycerate mutase: gpmA (RBL01_000220).
S-(Hydroxymethyl)glutathione <=> S-Formylglutathione. S-(Hydroxymethyl)glutathione + NAD+ <=> S-Formylglutathione + NADH + H+ (R06983, EC 1.1.1.284). Catalysed by S-(hydroxymethyl)glutathione dehydrogenase / alcohol dehydrogenase: RBL01_001415.
L-Aspartate 4-semialdehyde <=> (2S,4S)-4-Hydroxy-2,3,4,5-tetrahydrodipicolinate. L-Aspartate 4-semialdehyde + Pyruvate <=> (2S,4S)-4-Hydroxy-2,3,4,5-tetrahydrodipicolinate + H2O (R10147, EC 4.3.3.7). Catalysed by 4-hydroxy-tetrahydrodipicolinate synthase: dapA (RBL01_002105).
Ammonia <=> L-Glutamine. ATP + L-Glutamate + Ammonia <=> ADP + Orthophosphate + L-Glutamine (R00253, EC 6.3.1.2). Catalysed by glutamine synthetase: glnA (RBL01_009410).
D-Glucose 1-phosphate <=> UDP-glucose. UTP + D-Glucose 1-phosphate <=> Diphosphate + UDP-glucose (R00289, EC 2.7.7.9). Catalysed by UTP--glucose-1-phosphate uridylyltransferase: galU (RBL01_003860), galU (RBL01_009755).
Ethanol <=> Acetaldehyde. Ethanol + NAD+ <=> Acetaldehyde + NADH + H+ (R00754, EC 1.1.1.1). Catalysed by S-(hydroxymethyl)glutathione dehydrogenase / alcohol dehydrogenase: RBL01_001415; acetaldehyde dehydrogenase / alcohol dehydrogenase: adhE.
Butanal <=> Butanoyl-CoA. Butanal + CoA + NAD+ <=> Butanoyl-CoA + NADH + H+ (R01172, EC 1.2.1.10). Catalysed by acetaldehyde dehydrogenase / alcohol dehydrogenase: adhE.
LL-2,6-Diaminoheptanedioate <=> meso-2,6-Diaminoheptanedioate (R02735, EC 5.1.1.7). Catalysed by diaminopimelate epimerase: dapF (RBL01_002100).
meso-2,6-Diaminoheptanedioate <=> L-Lysine. meso-2,6-Diaminoheptanedioate <=> L-Lysine + CO2 (R00451, EC 4.1.1.20). Catalysed by diaminopimelate decarboxylase: lysA (RBL01_002095).
2-Aminoethylphosphonate <=> Phosphonoacetaldehyde. 2-Aminoethylphosphonate + Pyruvate <=> Phosphonoacetaldehyde + L-Alanine (R04152, EC 2.6.1.37). Catalysed by 2-aminoethylphosphonate-pyruvate transaminase: phnW (RBL01_004855).
2,3,4,5-Tetrahydrodipicolinate <=> (2S,4S)-4-Hydroxy-2,3,4,5-tetrahydrodipicolinate. 2,3,4,5-Tetrahydrodipicolinate + NAD+ + H2O <=> (2S,4S)-4-Hydroxy-2,3,4,5-tetrahydrodipicolinate + NADH + H+ (R04198, EC 1.17.1.8). Catalysed by 4-hydroxy-tetrahydrodipicolinate reductase: dapB (RBL01_002110).
2,3,4,5-Tetrahydrodipicolinate <=> (2S,4S)-4-Hydroxy-2,3,4,5-tetrahydrodipicolinate. 2,3,4,5-Tetrahydrodipicolinate + NADP+ + H2O <=> (2S,4S)-4-Hydroxy-2,3,4,5-tetrahydrodipicolinate + NADPH + H+ (R04199, EC 1.17.1.8). Catalysed by 4-hydroxy-tetrahydrodipicolinate reductase: dapB.
Chloroacetic acid <=> Glycolate. Chloroacetic acid + H2O <=> Glycolate + Hydrochloric acid (R05287, EC 3.8.1.2). Catalysed by 2-haloacid dehalogenase: RBL01_000840.
trans-3-Chloro-2-propene-1-ol <=> trans-3-Chloroallyl aldehyde. trans-3-Chloro-2-propene-1-ol + NAD+ <=> trans-3-Chloroallyl aldehyde + NADH + H+ (R05233, EC 1.1.1.1). Catalysed by S-(hydroxymethyl)glutathione dehydrogenase / alcohol dehydrogenase: RBL01_001415; acetaldehyde dehydrogenase / alcohol dehydrogenase: adhE.
cis-3-Chloro-2-propene-1-ol <=> cis-3-Chloroallyl aldehyde. cis-3-Chloro-2-propene-1-ol + NAD+ <=> cis-3-Chloroallyl aldehyde + NADH + H+ (R05234, EC 1.1.1.1). Catalysed by S-(hydroxymethyl)glutathione dehydrogenase / alcohol dehydrogenase: RBL01_001415; acetaldehyde dehydrogenase / alcohol dehydrogenase: adhE.
1-Hydroxymethylnaphthalene <=> 1-Naphthaldehyde. 1-Hydroxymethylnaphthalene + NAD+ <=> 1-Naphthaldehyde + NADH + H+ (R06917, EC 1.1.1.1). Catalysed by S-(hydroxymethyl)glutathione dehydrogenase / alcohol dehydrogenase: RBL01_001415; acetaldehyde dehydrogenase / alcohol dehydrogenase: adhE.
(2-Naphthyl)methanol <=> 2-Naphthaldehyde. (2-Naphthyl)methanol + NAD+ <=> 2-Naphthaldehyde + NADH + H+ (R06927, EC 1.1.1.1). Catalysed by S-(hydroxymethyl)glutathione dehydrogenase / alcohol dehydrogenase: RBL01_001415; acetaldehyde dehydrogenase / alcohol dehydrogenase: adhE.

[Modules complete in this genome]
Pentose phosphate pathway, oxidative phase, glucose-6P => ribulose-5P (M00006)
Phosphate acetyltransferase-acetate kinase pathway, acetyl-CoA => acetate (M00579)
